# Cardiolipin Biosynthesis CL(16:0/18:1(9Z)/22:5(4Z,7Z,10Z,13Z,16Z)/22:6(4Z,7Z,10Z,13Z,16Z,19Z)) (SMP0280666)

Organism: Mus musculus
Category: Metabolite Pathway / Metabolic

## Summary
Cardiolipin (CL) is an important component of the inner mitochondrial membrane where it constitutes about 20% of the total lipid composition. It is essential for the optimal function of numerous enzymes that are involved in mitochondrial energy metabolism (Wikipedia). Cardiolipin biosynthesis occurs mainly in the mitochondria, but there also exists an alternative synthesis route for CDP-diacylglycerol that takes place in the endoplasmic reticulum. This second route may supplement this pathway. All membrane-localized enzymes are coloured dark green in the image. First, dihydroxyacetone phosphate (or glycerone phosphate) from glycolysis is used by the cytosolic enzyme glycerol-3-phosphate dehydrogenase [NAD(+)] to synthesize sn-glycerol 3-phosphate. Second, the mitochondrial outer membrane enzyme glycerol-3-phosphate acyltransferase esterifies an acyl-group to the sn-1 position of sn-glycerol 3-phosphate to form 1-acyl-sn-glycerol 3-phosphate (lysophosphatidic acid or LPA). Third, the enzyme 1-acyl-sn-glycerol-3-phosphate acyltransferase converts LPA into phosphatidic acid (PA or 1,2-diacyl-sn-glycerol 3-phosphate) by esterifying an acyl-group to the sn-2 position of the glycerol backbone. PA is then transferred to the inner mitochondrial membrane to continue cardiolipin synthesis. Fourth, magnesium-dependent phosphatidate cytidylyltransferase catalyzes the conversion of PA into CDP-diacylglycerol. Fifth, CDP-diacylglycerol--glycerol-3-phosphate 3-phosphatidyltransferase synthesizes phosphatidylglycerophosphate (PGP). Sixth, phosphatidylglycerophosphatase and protein-tyrosine phosphatase dephosphorylates PGP to form phosphatidylglycerol (PG). Last, cardiolipin synthase catalyzes the synthesis of cardiolipin by transferring a phosphatidyl group from a second CDP-diacylglycerol to PG. It requires a divalent metal cation cofactor.

## Reactions among these elements
1. Dihydroxyacetone phosphate + NADH => Glycerol 3-phosphate + NAD; catalyst: Glycerol-3-phosphate dehydrogenase [NAD(+)], cytoplasmic (Gpd1)
2. LysoPA(16:0/0:0) + Oleoyl-CoA => PA(16:0/18:1(9Z)) + Coenzyme A; catalyst: 1-Acyl-sn-glycerol-3-phosphate acyltransferase epsilon (Agpat5)
3. Cytidine triphosphate + PA(16:0/18:1(9Z)) => Pyrophosphate + CDP-DG(16:0/18:1(9Z)); catalyst: Phosphatidate cytidylyltransferase 2 (Cds2)
4. CDP-DG(16:0/18:1(9Z)) + Glycerol 3-phosphate => PGP(16:0/18:1(9Z)) + Cytidine monophosphate; catalyst: CDP-diacylglycerol--glycerol-3-phosphate 3-phosphatidyltransferase, mitochondrial (Pgs1)

## Proteins
Glycerol-3-phosphate dehydrogenase [NAD(+)], cytoplasmic (Gpd1, P13707); Glycerol-3-phosphate dehydrogenase [NAD(+)], cytoplasmic (Gpd1, Q5DTS5); 1-Acyl-sn-glycerol-3-phosphate acyltransferase epsilon (Agpat5, Q9D1E8); 1-acyl-sn-glycerol-3-phosphate acyltransferase epsilon (Agpat5, Q8CGN6); Phosphatidate cytidylyltransferase 2 (Cds2, Q99L43); Phosphatidate cytidylyltransferase 2 (Cds2, Q6NSU1); CDP-diacylglycerol--glycerol-3-phosphate 3-phosphatidyltransferase, mitochondrial (Pgs1, Q8BHF7); CDP-diacylglycerol--glycerol-3-phosphate 3-phosphatidyltransferase, mitochondrial (Pgs1, Q8R4R7); Phosphatidylglycerophosphatase and protein-tyrosine phosphatase 1 (Ptpmt1, Q66GT5); Phosphatidylglycerophosphatase and protein-tyrosine phosphatase 1 (Ptpmt1, Q9D622); Glycerol-3-phosphate acyltransferase; Cardiolipin synthase

## Genes in the diagram
Gpam, Crls1

## Metabolites
CDP-DG(16:0/18:1(9Z)); CDP-DG(22:5(4Z,7Z,10Z,13Z,16Z)/22:6(4Z,7Z,10Z,13Z,16Z,19Z)); Coenzyme A; Cytidine monophosphate; Cytidine triphosphate; Dihydroxyacetone phosphate; Glycerol 3-phosphate; Hydrogen Ion; LysoPA(16:0/0:0); NAD; NADH; Oleoyl-CoA; PA(16:0/18:1(9Z)); PG(16:0/16:0); PGP(16:0/18:1(9Z)); Phosphate; Pyrophosphate; Water

## References
PMID 3027100, PMID 3755721, PMID 3015943, PMID 1721057, PMID 16682971, PMID 16141072